Cyanoamino acid metabolism in Firmicutes bacterium CAG:103 (metagenomic species pangenome msp_0654)
Subsystem of Gut microbiome atlas model msp_0654, a genome-scale metabolic model of Firmicutes bacterium CAG:103 (metagenomic species pangenome msp_0654). It holds 7 reactions.
The model file names no subsystems; reactions are grouped by the subsystem or pathway that their identifiers have in BiGG, VMH, KEGG or MetaCyc, so a group may be only a fragment of its pathway.

1. L-Asparagine hydro-lyase (rxn00937), EC 4.2.1.65
   L-Asparagine → H2O + L-3-Cyanoalanine  (cytosol)

2. 3-Cyano-L-alanine aminohydrolase (rxn00343), EC 3.5.5.4
   2 H2O + L-3-Cyanoalanine ⇌ NH3 + L-Aspartate  (cytosol)

3. gamma-Amino-gamma-cyanobutanoate aminohydrolase (rxn01377), EC 3.5.5.1
   NH3 + L-Glutamate → 2 H2O + H+ + 4-Amino-4-cyanobutanoic acid  (cytosol)

4. amygdalin beta-glucosidase (rxn02139), EC 3.2.1.117
   H2O + (R)-Amygdalin → D-Glucose + (R)-Prunasin  (cytosol)

5. (R)-Prunasin beta-D-glucohydrolase (rxn01860), EC 3.2.1.118
   H2O + (R)-Prunasin → D-Glucose + Mandelonitrile  (cytosol)

6. alpha-Aminopropiononitrile aminohydrolase (rxn02525), EC 3.5.5.1
   NH3 + Alanine → 2 H2O + H+ + alpha-Aminopropiononitrile  (cytosol)

7. nitrilase (rxn09519), EC 3.5.5.1
   NH3 + L-Alanine → 2 H2O + H+ + alpha-Aminopropiononitrile  (cytosol)